One subsystem of 359787.11 (emmamglass/PATHGENN), a genome-scale metabolic model of Staphylococcus aureus subsp. aureus JH1: 14 reactions and 29 genes.
The model file names no subsystems; reactions are grouped by the subsystem or pathway that their identifiers have in BiGG, VMH, KEGG or MetaCyc, so a group may be only a fragment of its pathway.
The model names genes by KEGG entries, such as sau:SA1375. These are probably homologs, not this organism's own genes.

reaction | equation | compartment | EC | gene rule | PMID
Glyoxalase Ii | (R)-S-Lactoylglutathione + H2O <-> D-Lactate + GSH + H+ | cytosol | 3.1.2.6 | sau:SA1375 or sav:SAV0046 or suw:SATW20_00780 or sav:SAV0087 or stha:NCTC11429_00631 or phx:KGNDJEFE_00345 or fsi:Flexsi_0903 or sha:SH1371 or pnp:IJ22_35160 or myg:ASO20_01050 | -
(R)-S-Lactoylglutathione methylglyoxal-lyase (isomerizing) | (R)-S-Lactoylglutathione <-> 2-Oxopropanal + GSH | cytosol | 4.4.1.5 | xbo:XBJ1_2174 or cohn:KCTCHS21_57290 or chk:D4L85_27375 or sam:MW1463 | -
D-Lactaldehyde Dehydrogenase | D-Lactaldehyde + NAD <-> NADH + H+ + 2-Oxopropanal | cytosol | 1.1.1.21, 1.1.1.78, 1.1.1.79 | bpf:BpOF4_16080 | -
(R)-Lactate Hydro-Lyase | H2O + 2-Oxopropanal -> H+ + D-Lactate | cytosol | 4.2.1.130 | sau:SA0509 | -
D-Lactate Dehydrogenase | NAD + D-Lactate <-> NADH + Pyruvate + H+ | cytosol | 1.1.1.28 | sau:SA2346 or sah:SaurJH1_2599 | -
Pyruvate:oxygen 2-oxidoreductase (phosphorylating) | O2 + Phosphate + Pyruvate + H+ -> H2O2 + Acetylphosphate + CO2 | cytosol | 1.2.3.3 | sau:SA2327 | -
Acylphosphatase | H2O + Acetylphosphate -> Acetate + Phosphate + H+ | cytosol | 3.6.1.7 | sau:SA1236 | -
Acetyl-CoA:propanoate CoA-transferase | Propionate + Acetyl-CoA <-> Acetate + Propionyl-CoA | cytosol | 2.8.3.1 | sav:SAV0235 | -
ATP:acetate adenylyltransferase | ATP + Acetate -> Acetyl adenylate + PPi | cytosol | 6.2.1.1 | lok:Loa_02491 or sah:SaurJH1_1823 or sau:SA2402 | -
Acetyl Adenylate:Coa Acetyltransferase | CoA + Acetyl adenylate <-> AMP + Acetyl-CoA + H+ | cytosol | 6.2.1.1 | lok:Loa_02491 or sah:SaurJH1_1823 or sau:SA2402 | -
Pyruvate Formate Lyase | CoA + Pyruvate <-> Acetyl-CoA + Formate | cytosol | 2.3.1.54 | sau:SA0218 | -
NTP:pyruvate O2-phosphotransferase | NTP + Pyruvate <-> NDP + Phosphoenolpyruvate + H+ | cytosol | 2.7.1.40 | sau:SA1520 | -
'malic' enzyme | NAD + L-Malate <-> NADH + CO2 + Pyruvate | cytosol | 1.1.1.38, 1.1.1.39 | sau:SA1524 | -
(S)-Malate:(acceptor) oxidoreductase | FAD + L-Malate <-> Oxaloacetate + FADH2 | cytosol | 1.1.5.4 | sau:SA2400 or sau:SA2155 | -

Subsystem: Pyruvate metabolism